One subsystem of iPAE1146 (sybirg/S12_gem), a genome-scale metabolic model of Pseudomonas aeruginosa PAO1: 10 reactions and 3 genes.

1. Phosphatidylglycerol synthase (n-C16:0 16:1), EC 2.7.8.5
   Glycerol-3-phosphate + CDP-pa160161 → H+ + CMP + pgp160161  (cytoplasm)
   Genes: PA2541 or pgsA

2. phosphatidylglycerol phosphate phosphatase (n-C16:0 16:1), EC 3.1.3.27
   H2O + pgp160161 → Phosphate + pg160161  (cytoplasm)
   Genes: pgpA

3. S-Adenosylmethionine decarboxylase proenzyme (PG170cyc), EC 4.1.1.50
   S-Adenosyl-L-methionine + pg160161 → H+ + pg170cyc  (cytoplasm)

4. Phosphatidylglycerol synthase (n-C18:0 18:1), EC 2.7.8.5
   Glycerol-3-phosphate + CDP-pa180181 → H+ + CMP + pgp180181  (cytoplasm)
   Genes: PA2541 or pgsA

5. phosphatidylglycerol phosphate phosphatase (n-C18:0 18:1), EC 3.1.3.27
   H2O + pgp180181 → Phosphate + pg180181  (cytoplasm)
   Genes: pgpA

6. S-Adenosylmethionine decarboxylase proenzyme (PG190cyc), EC 4.1.1.50
   S-Adenosyl-L-methionine + pg180181 → H+ + pg190cyc  (cytoplasm)

7. Cyclopropanation Cardiolipin(n-C19:0cyc), EC 4.1.1.50
   S-Adenosyl-L-methionine + 2 clpn180181 → 2 H+ + clpn190cyc  (cytoplasm)

8. S-adenosylmethionine decarboxylase proenzyme, EC 4.1.1.50
   S-Adenosyl-L-methionine + 2 clpn160161 → 2 H+ + clpn170cyc  (cytoplasm)

9. S-Adenosylmethionine decarboxylase proenzyme (PE170cyc), EC 4.1.1.50
   S-Adenosyl-L-methionine + pe160161 → H+ + pe170cyc  (cytoplasm)

10. S-Adenosylmethionine decarboxylase proenzyme (PE190cyc), EC 4.1.1.50
   S-Adenosyl-L-methionine + pe180181 → H+ + pe190cyc  (cytoplasm)

Subsystem: Glycerolipid synthesis